Squalene and cholesterol synthesis in Cutibacterium acnes HL027PA2
Subsystem of AGORA2 Cutibacterium acnes HL027PA2, a genome-scale metabolic model of Cutibacterium acnes HL027PA2, version 2.01. It holds 4 reactions and 6 genes.

- (R)-5-Diphosphomevalonate + ATP -> ADP + Carbon dioxide + Isopentenyl diphosphate + hydrogenphosphate in the cytosol. Diphosphomevalonate Decarboxylase, Cytosol, encoded by WP_002529757.1.
- Isopentenyl diphosphate <-> Dimethylallyl diphosphate in the cytosol. Isopentenyl-Diphosphate D-Isomerase (EC 5.3.3.2), encoded by WP_002516279.1 or HMPREF9610_RS05565.
- Farnesyl diphosphate <-> alpha-Farnesene + Diphosphate in the cytosol. (2E,6E)-farnesyl-diphosphate diphosphate-lyase(alpha-farnesene-forming), encoded by WP_002534946.1 or HMPREF9610_RS09220.
- ATP + (R)-mevalonate -> (R)-5-phosphonatomevalonate(3-) + ADP + proton in the cytosol. Mevalonate Kinase (ATP) Cytosol, encoded by HMPREF9610_RS11680.